Reactions with no subsystem in Pseudocoprococcus catus GD/7 (part 4 of 12)
Subsystem of communityA_717962_3_modelXA_1000569_4_model (LuisSoares/MMinte), a genome-scale metabolic model of Pseudocoprococcus catus GD/7. It holds 1990 reactions and 1418 genes.

- NADPH + H + 14 methyl trans hexa dec 2 enoyl ACP -> NADP + 14 methyl hexa decanoyl ACP in the cytosol_0. 14 methyl trans hexa dec 2 enoyl ACP NADP oxidoreductase A specific, encoded by unknown gene.
- Malonyl acyl carrierprotein + 13 methyl tetra decanoyl ACP -> CO2 + ACP + 15 methyl 3 oxo hexa decanoyl ACP in the cytosol_0. 13 methyl tetra decanoyl ACP malonyl acyl carrier protein C acyltransferase decarboxylating, encoded by (fig|717962.3.peg.2335) and (fig|717962.3.peg.2330).
- NADPH + H + 15 methyl 3 oxo hexa decanoyl ACP <-> NADP + 15 methyl 3 hydroxy hexa decanoyl ACP in the cytosol_0. 15 methyl 3 oxo hexa decanoyl ACP NADP oxidoreductase, encoded by (fig|717962.3.peg.2679) or (fig|717962.3.peg.1247) or (fig|717962.3.peg.2331) or (fig|717962.3.peg.36) or (fig|717962.3.peg.2678).
- 15 methyl 3 hydroxy hexa decanoyl ACP -> H2O + 15 methyl trans hexa dec 2 enoyl ACP in the cytosol_0. 15 methyl 3 hydroxy hexa decanoyl ACP hydro lyase, encoded by unknown gene.
- NADH + H + 15 methyl trans hexa dec 2 enoyl ACP -> NAD + 15 methyl hexa decanoyl ACP in the cytosol_0. 15 methyl trans hexa dec 2 enoyl ACP NAD oxidoreductase A specific, encoded by unknown gene.
- Malonyl acyl carrierprotein + 11 methyl dodecanoyl ACP -> CO2 + ACP + 13 methyl 3 oxo tetra decanoyl ACP in the cytosol_0. 11 methyl dodecanoyl ACP malonyl acyl carrier protein C acyltransferase decarboxylating, encoded by (fig|717962.3.peg.2335) and (fig|717962.3.peg.2330).
- NADPH + H + 13 methyl 3 oxo tetra decanoyl ACP <-> NADP + 13 methyl 3 hydroxy tetra decanoyl ACP in the cytosol_0. 13 methyl 3 oxo tetra decanoyl ACP NADP oxidoreductase, encoded by (fig|717962.3.peg.2679) or (fig|717962.3.peg.1247) or (fig|717962.3.peg.2331) or (fig|717962.3.peg.36) or (fig|717962.3.peg.2678).
- 13 methyl 3 hydroxy tetra decanoyl ACP -> H2O + 13 methyl trans tetra dec 2 enoyl ACP in the cytosol_0. 13 methyl 3 hydroxy tetra decanoyl ACP hydro lyase, encoded by unknown gene.
- NADH + H + 13 methyl trans tetra dec 2 enoyl ACP -> NAD + 13 methyl tetra decanoyl ACP in the cytosol_0. 13 methyl trans tetra dec 2 enoyl ACP NAD oxidoreductase A specific, encoded by unknown gene.
- Butyryl ACP + Malonyl acyl carrierprotein -> CO2 + 3 Oxohexanoyl acp + ACP in the cytosol_0. butyryl acyl carrier protein malonyl acyl carrier protein C acyltransferase decarboxylating, encoded by (fig|717962.3.peg.2335) and (fig|717962.3.peg.2330).
- NADP + D 3 Hydroxyhexanoyl acp <-> NADPH + 3 Oxohexanoyl acp in the cytosol_0. 3R 3 Hydroxyhexanoyl acyl carrier protein NADP oxidoreductase, encoded by (fig|717962.3.peg.2679) or (fig|717962.3.peg.1247) or (fig|717962.3.peg.2331) or (fig|717962.3.peg.36) or (fig|717962.3.peg.2678).
- H + Hexanoyl ACP + Malonyl acyl carrierprotein -> CO2 + 3 oxooctanoyl acp + ACP in the cytosol_0. hexanoyl acyl carrier protein malonyl acyl carrier protein C acyltransferase decarboxylating, encoded by (fig|717962.3.peg.2335) and (fig|717962.3.peg.2330).
- NADP + R 3 Hydroxyoctanoyl acyl carrier protein <-> NADPH + H + 3 oxooctanoyl acp in the cytosol_0. 3R 3 Hydroxyoctanoyl acyl carrier protein NADP oxidoreductase, encoded by (fig|717962.3.peg.2679) or (fig|717962.3.peg.1247) or (fig|717962.3.peg.2331) or (fig|717962.3.peg.36) or (fig|717962.3.peg.2678).
- Malonyl acyl carrierprotein + 4 methyl pentanoyl ACP -> CO2 + ACP + 6 methyl 3 oxo heptanoyl ACP in the cytosol_0. 4 methyl pentanoyl ACP malonyl acyl carrier protein C acyltransferase decarboxylating, encoded by (fig|717962.3.peg.2335) and (fig|717962.3.peg.2330).
- NADPH + H + 6 methyl 3 oxo heptanoyl ACP <-> NADP + 6 methyl 3 hydroxy heptanoyl ACP in the cytosol_0. 6 methyl 3 oxo heptanoyl ACP NADP oxidoreductase, encoded by (fig|717962.3.peg.2679) or (fig|717962.3.peg.1247) or (fig|717962.3.peg.2331) or (fig|717962.3.peg.36) or (fig|717962.3.peg.2678).
- Malonyl acyl carrierprotein + 6 methyl heptanoyl ACP -> CO2 + ACP + 8 methyl 3 oxo nonanoyl ACP in the cytosol_0. 6 methyl heptanoyl ACP malonyl acyl carrier protein C acyltransferase decarboxylating, encoded by (fig|717962.3.peg.2335) and (fig|717962.3.peg.2330).
- NADPH + H + 8 methyl 3 oxo nonanoyl ACP <-> NADP + 8 methyl 3 hydroxy nonanoyl ACP in the cytosol_0. 8 methyl 3 oxo nonanoyl ACP NADP oxidoreductase, encoded by (fig|717962.3.peg.2679) or (fig|717962.3.peg.1247) or (fig|717962.3.peg.2331) or (fig|717962.3.peg.36) or (fig|717962.3.peg.2678).
- Decanoyl ACP + Malonyl acyl carrierprotein -> CO2 + 3 oxododecanoyl acp + ACP in the cytosol_0. Decanoyl acyl carrier protein malonyl acyl carrier protein C acyltransferase decarboxylating, encoded by (fig|717962.3.peg.2335) and (fig|717962.3.peg.2330).
- NADP + D 3 Hydroxydodecanoyl acp <-> NADPH + 3 oxododecanoyl acp in the cytosol_0. 3R 3 Hydroxydodecanoyl acyl carrier protein NADP oxidoreductase, encoded by (fig|717962.3.peg.2679) or (fig|717962.3.peg.1247) or (fig|717962.3.peg.2331) or (fig|717962.3.peg.36) or (fig|717962.3.peg.2678).
- Malonyl acyl carrierprotein + 9 methyl decanoyl ACP -> CO2 + ACP + 11 methyl 3 oxo dodecanoyl ACP in the cytosol_0. 9 methyl decanoyl ACP malonyl acyl carrier protein C acyltransferase decarboxylating, encoded by (fig|717962.3.peg.2335) and (fig|717962.3.peg.2330).
- NADPH + H + 11 methyl 3 oxo dodecanoyl ACP <-> NADP + 11 methyl 3 hydroxy dodecanoyl ACP in the cytosol_0. 11 methyl 3 oxo dodecanoyl ACP NADP oxidoreductase, encoded by (fig|717962.3.peg.2679) or (fig|717962.3.peg.1247) or (fig|717962.3.peg.2331) or (fig|717962.3.peg.36) or (fig|717962.3.peg.2678).
- 11 methyl 3 hydroxy dodecanoyl ACP -> H2O + 11 methyl trans dodec 2 enoyl ACP in the cytosol_0. 11 methyl 3 hydroxy dodecanoyl ACP hydro lyase, encoded by unknown gene.
- NADH + H + 11 methyl trans dodec 2 enoyl ACP -> NAD + 11 methyl dodecanoyl ACP in the cytosol_0. 11 methyl trans dodec 2 enoyl ACP NAD oxidoreductase A specific, encoded by unknown gene.
- Malonyl acyl carrierprotein + 12 methyl tridecanoyl ACP -> CO2 + ACP + 14 methyl 3 oxo pentadecanoyl ACP in the cytosol_0. 12 methyl tridecanoyl ACP malonyl acyl carrier protein C acyltransferase decarboxylating, encoded by (fig|717962.3.peg.2335) and (fig|717962.3.peg.2330).
- NADPH + H + 14 methyl 3 oxo pentadecanoyl ACP <-> NADP + 14 methyl 3 hydroxy pentadecanoyl ACP in the cytosol_0. 14 methyl 3 oxo pentadecanoyl ACP NADP oxidoreductase, encoded by (fig|717962.3.peg.2679) or (fig|717962.3.peg.1247) or (fig|717962.3.peg.2331) or (fig|717962.3.peg.36) or (fig|717962.3.peg.2678).
- Malonyl acyl carrierprotein + 5 methyl hexanoyl ACP -> CO2 + ACP + 7 methyl 3 oxo octanoyl ACP in the cytosol_0. 5 methyl hexanoyl ACP malonyl acyl carrier protein C acyltransferase decarboxylating, encoded by (fig|717962.3.peg.2335) and (fig|717962.3.peg.2330).
- NADPH + H + 7 methyl 3 oxo octanoyl ACP <-> NADP + 7 methyl 3 hydroxy octanoyl ACP in the cytosol_0. 7 methyl 3 oxo octanoyl ACP NADP oxidoreductase, encoded by (fig|717962.3.peg.2679) or (fig|717962.3.peg.1247) or (fig|717962.3.peg.2331) or (fig|717962.3.peg.36) or (fig|717962.3.peg.2678).
- 7 methyl 3 hydroxy octanoyl ACP -> H2O + 7 methyl trans oct 2 enoyl ACP in the cytosol_0. 7 methyl 3 hydroxy octanoyl ACP hydro lyase, encoded by unknown gene.
- NADPH + H + 7 methyl trans oct 2 enoyl ACP -> NADP + 7 methyl octanoyl ACP in the cytosol_0. 7 methyl trans oct 2 enoyl ACP NADP oxidoreductase A specific, encoded by unknown gene.
- Malonyl acyl carrierprotein + 4 methyl hexanoyl ACP -> CO2 + ACP + 6 methyl 3 oxo octanoyl ACP in the cytosol_0. 4 methyl hexanoyl ACP malonyl acyl carrier protein C acyltransferase decarboxylating, encoded by (fig|717962.3.peg.2335) and (fig|717962.3.peg.2330).
- NADPH + H + 6 methyl 3 oxo octanoyl ACP <-> NADP + 6 methyl 3 hydroxy octanoyl ACP in the cytosol_0. 6 methyl 3 oxo octanoyl ACP NADP oxidoreductase, encoded by (fig|717962.3.peg.2679) or (fig|717962.3.peg.1247) or (fig|717962.3.peg.2331) or (fig|717962.3.peg.36) or (fig|717962.3.peg.2678).
- 6 methyl 3 hydroxy octanoyl ACP -> H2O + 6 methyl trans oct 2 enoyl ACP in the cytosol_0. 6 methyl 3 hydroxy octanoyl ACP hydro lyase, encoded by unknown gene.
- NADH + H + 6 methyl trans oct 2 enoyl ACP -> NAD + 6 methyl octanoyl ACP in the cytosol_0. 6 methyl trans oct 2 enoyl ACP NAD oxidoreductase A specific, encoded by unknown gene.
- hexadecanoyl acp + Malonyl acyl carrierprotein -> CO2 + ACP + 3 Oxooctodecanoyl ACP in the cytosol_0. 3 Oxooctodecanoyl ACP malonyl acyl carrier protein C acyltransferase decarboxylating, encoded by (fig|717962.3.peg.2335) and (fig|717962.3.peg.2330).
- NADPH + H + 3 Oxooctodecanoyl ACP <-> NADP + 3 Hydroxyoctodecanoyl ACP in the cytosol_0. 3 Hydroxyoctodecanoyl ACP NADP oxidoreductase, encoded by (fig|717962.3.peg.2679) or (fig|717962.3.peg.1247) or (fig|717962.3.peg.2331) or (fig|717962.3.peg.36) or (fig|717962.3.peg.2678).
- Myristoyl ACP + Malonyl acyl carrierprotein -> CO2 + 3 oxohexadecanoyl acp + ACP in the cytosol_0. Tetradecanoyl acyl carrier protein malonyl acyl carrier protein C acyltransferase decarboxylating, encoded by (fig|717962.3.peg.2335) and (fig|717962.3.peg.2330).
- NADP + R 3 hydroxypalmitoyl acyl carrierprotein <-> NADPH + 3 oxohexadecanoyl acp in the cytosol_0. 3R 3 Hydroxypalmitoyl acyl carrier protein NADP oxidoreductase, encoded by (fig|717962.3.peg.2679) or (fig|717962.3.peg.1247) or (fig|717962.3.peg.2331) or (fig|717962.3.peg.36) or (fig|717962.3.peg.2678).
- Malonyl acyl carrierprotein + 8 methyl nonanoyl ACP -> CO2 + ACP + 10 methyl 3 oxo undecanoyl ACP in the cytosol_0. 8 methyl nonanoyl ACP malonyl acyl carrier protein C acyltransferase decarboxylating, encoded by (fig|717962.3.peg.2335) and (fig|717962.3.peg.2330).
- NADPH + H + 10 methyl 3 oxo undecanoyl ACP <-> NADP + 10 methyl 3 hydroxy undecanoyl ACP in the cytosol_0. 10 methyl 3 oxo undecanoyl ACP NADP oxidoreductase, encoded by (fig|717962.3.peg.2679) or (fig|717962.3.peg.1247) or (fig|717962.3.peg.2331) or (fig|717962.3.peg.36) or (fig|717962.3.peg.2678).
- Octanoyl ACP + Malonyl acyl carrierprotein -> CO2 + 3 oxodecanoyl acp + ACP in the cytosol_0. Octanoyl acyl carrier protein malonyl acyl carrier protein C acyltransferase decarboxylating, encoded by (fig|717962.3.peg.2335) and (fig|717962.3.peg.2330).
- NADP + R 3 Hydroxydecanoyl acyl carrier protein <-> NADPH + H + 3 oxodecanoyl acp in the cytosol_0. 3R 3 Hydroxydecanoyl acyl carrier protein NADP oxidoreductase, encoded by (fig|717962.3.peg.2679) or (fig|717962.3.peg.1247) or (fig|717962.3.peg.2331) or (fig|717962.3.peg.36) or (fig|717962.3.peg.2678).
- Malonyl acyl carrierprotein + 10 methyl undecanoyl ACP -> CO2 + ACP + 12 methyl 3 oxo tridecanoyl ACP in the cytosol_0. 10 methyl undecanoyl ACP malonyl acyl carrier protein C acyltransferase decarboxylating, encoded by (fig|717962.3.peg.2335) and (fig|717962.3.peg.2330).
- NADPH + H + 12 methyl 3 oxo tridecanoyl ACP <-> NADP + 12 methyl 3 hydroxy tridecanoyl ACP in the cytosol_0. 12 methyl 3 oxo tridecanoyl ACP NADP oxidoreductase, encoded by (fig|717962.3.peg.2679) or (fig|717962.3.peg.1247) or (fig|717962.3.peg.2331) or (fig|717962.3.peg.36) or (fig|717962.3.peg.2678).
- NADPH + H + 5 methyl 3 oxo hexanoyl ACP <-> NADP + 5 methyl 3 hydroxy hexanoyl ACP in the cytosol_0. 5 methyl 3 oxo hexanoyl ACP NADP oxidoreductase, encoded by (fig|717962.3.peg.2679) or (fig|717962.3.peg.1247) or (fig|717962.3.peg.2331) or (fig|717962.3.peg.36) or (fig|717962.3.peg.2678).
- 5 methyl 3 hydroxy hexanoyl ACP -> H2O + 5 methyl trans hex 2 enoyl ACP in the cytosol_0. 5 methyl 3 hydroxy hexanoyl ACP hydro lyase, encoded by unknown gene.
- NADPH + H + 5 methyl trans hex 2 enoyl ACP -> NADP + 5 methyl hexanoyl ACP in the cytosol_0. 5 methyl trans hex 2 enoyl ACP NADP oxidoreductase A specific, encoded by unknown gene.
- 2 H + Octadecanoyl ACP + 1 octadecanoyl sn glycerol 3 phosphate -> ACP + 1 2 dioctadecanoyl sn glycerol 3 phosphate in the cytosol_0. 1 octadecanoyl sn glycerol 3 phosphate O acyltransferase n C18 0, encoded by (fig|717962.3.peg.3153) or RefSeq.717962.3.FP929038.CDS.3331111.3331836.fwd.
- ATP + 1 2 Diacyl sn glycerol dioctadecanoyl <-> ADP + 1 2 dioctadecanoyl sn glycerol 3 phosphate in the cytosol_0. diacylglycerol kinase n C18 0, encoded by fig|717962.3.peg.1660.
- NADPH + H + 9 methyl 3 oxo decanoyl ACP <-> NADP + 9 methyl 3 hydroxy decanoyl ACP in the cytosol_0. 9 methyl 3 oxo decanoyl ACP NADP oxidoreductase, encoded by (fig|717962.3.peg.2679) or (fig|717962.3.peg.1247) or (fig|717962.3.peg.2331) or (fig|717962.3.peg.36) or (fig|717962.3.peg.2678).
- 9 methyl 3 hydroxy decanoyl ACP -> H2O + 9 methyl trans dec 2 enoyl ACP in the cytosol_0. 9 methyl 3 hydroxy decanoyl ACP hydro lyase, encoded by unknown gene.
- NADH + H + 9 methyl trans dec 2 enoyl ACP -> NAD + 9 methyl decanoyl ACP in the cytosol_0. 9 methyl trans dec 2 enoyl ACP NAD oxidoreductase A specific, encoded by unknown gene.
- NADPH + H + 4 methyl 3 oxo pentanoyl ACP <-> NADP + 4 methyl 3 hydroxy pentanoyl ACP in the cytosol_0. 4 methyl 3 oxo pentanoyl ACP NADP oxidoreductase, encoded by (fig|717962.3.peg.2679) or (fig|717962.3.peg.1247) or (fig|717962.3.peg.2331) or (fig|717962.3.peg.36) or (fig|717962.3.peg.2678).
- NADPH + H + 4 methyl 3 oxo hexanoyl ACP <-> NADP + 4 methyl 3 hydroxy hexanoyl ACP in the cytosol_0. 4 methyl 3 oxo hexanoyl ACP NADP oxidoreductase, encoded by (fig|717962.3.peg.2679) or (fig|717962.3.peg.1247) or (fig|717962.3.peg.2331) or (fig|717962.3.peg.36) or (fig|717962.3.peg.2678).
- 4 methyl 3 hydroxy hexanoyl ACP -> H2O + 4 methyl trans hex 2 enoyl ACP in the cytosol_0. 4 methyl 3 hydroxy hexanoyl ACP hydro lyase, encoded by unknown gene.
- NADPH + H + 4 methyl trans hex 2 enoyl ACP -> NADP + 4 methyl hexanoyl ACP in the cytosol_0. 4 methyl trans hex 2 enoyl ACP NADP oxidoreductase A specific, encoded by unknown gene.
- H2O + 2 Acyl sn glycero 3 phosphoglycerol hexadecanoyl <-> H + Palmitate + Glycerophosphoglycerol in the cytosol_0. Lysophospholipase L2 2 acylglycerophosphoglycerol n C16 0, encoded by (fig|717962.3.peg.455) or RefSeq.717962.3.FP929038.CDS.689274.690254.fwd.
- H2O + 1 Acyl sn glycero 3 phosphoethanolamine hexadecanoyl <-> H + Palmitate + Glycerophosphoethanolamine in the cytosol_0. Lysophospholipase L1 2 acylglycerophosphoethanolamine n C16 0 periplasm, encoded by (fig|717962.3.peg.455) or RefSeq.717962.3.FP929038.CDS.689274.690254.fwd.
- H2O + 2 Acyl sn glycero 3 phosphoethanolamine octadec 11 enoyl <-> H + Glycerophosphoethanolamine + octadecenoate in the cytosol_0. Lysophospholipase L2 2 acylglycerophosphoethanolamine n C18 1, encoded by (fig|717962.3.peg.455) or RefSeq.717962.3.FP929038.CDS.689274.690254.fwd.
- H2O + 2 Acyl sn glycero 3 phosphoethanolamine n C18 0 <-> H + Glycerophosphoethanolamine + ocdca in the cytosol_0. Lysophospholipase L2 2 acylglycerophosphoethanolamine n C18 0, encoded by (fig|717962.3.peg.455) or RefSeq.717962.3.FP929038.CDS.689274.690254.fwd.
- H2O + 1 Acyl sn glycero 3 phosphoethanolamine tetradecanoyl <-> H + Glycerophosphoethanolamine + Myristic acid in the cytosol_0. Lysophospholipase L1 2 acylglycerophosphoethanolamine n C14 0 periplasm, encoded by (fig|717962.3.peg.455) or RefSeq.717962.3.FP929038.CDS.689274.690254.fwd.
- H2O + 1 Acyl sn glycero 3 phosphoethanolamine dodecanoyl <-> H + Glycerophosphoethanolamine + ddca in the cytosol_0. Lysophospholipase L1 2 acylglycerophosphoethanolamine n C12 0 periplasm, encoded by (fig|717962.3.peg.455) or RefSeq.717962.3.FP929038.CDS.689274.690254.fwd.
- H2O + Glycerophosphoethanolamine -> H + Glycerol 3 phosphate + Aminoethanol in the cytosol_0. sn Glycero 3 phosphoethanolamine glycerophosphohydrolase, encoded by (fig|717962.3.peg.392) or (fig|717962.3.peg.1895) or RefSeq.717962.3.FP929038.CDS.622511.623233.fwd or RefSeq.717962.3.FP929038.CDS.2045151.2045978.fwd.
- Aminoethanol -> NH3 + Acetaldehyde in the cytosol_0. ethanolamine ammonia lyase acetaldehyde forming, encoded by (fig|717962.3.peg.394) or (RefSeq.717962.3.FP929038.CDS.626066.627079.fwd or (fig|717962.3.peg.395)) or ((fig|717962.3.peg.150) or RefSeq.717962.3.FP929038.CDS.350878.352311.fwd).
- L Lactate <-> Formate + Acetaldehyde in the cytosol_0. S lactate acetaldehyde lyase formate forming, encoded by RefSeq.717962.3.FP929038.CDS.2824143.2824394.fwd or (fig|717962.3.peg.2671) or (fig|717962.3.peg.1863).
- NAD + Formate -> NADH + CO2 in the cytosol_0. Formate NAD oxidoreductase, encoded by RefSeq.717962.3.FP929038.CDS.730448.732496.fwd or (fig|717962.3.peg.500).
- H2O2 + Ciliatine <-> Phosphate + H + Aminoethanol in the cytosol_0. R04248, encoded by fig|717962.3.peg.3149.
- H2O + 1 Acyl sn glycero 3 phosphoethanolamine tetradec 7 enoyl <-> H + Glycerophosphoethanolamine + tetradecenoate in the cytosol_0. Lysophospholipase L1 2 acylglycerophosphoethanolamine n C14 1 periplasm, encoded by (fig|717962.3.peg.455) or RefSeq.717962.3.FP929038.CDS.689274.690254.fwd.
- H2O + 2 Acyl sn glycero 3 phosphoethanolamine hexadec 9 enoyl <-> H + Glycerophosphoethanolamine + hexadecenoate in the cytosol_0. Lysophospholipase L2 2 acylglycerophosphoethanolamine n C16 1, encoded by (fig|717962.3.peg.455) or RefSeq.717962.3.FP929038.CDS.689274.690254.fwd.
- H2O + 1 Acyl sn glycero 3 phosphoglycerol hexadec 9 enoyl <-> H + Glycerophosphoglycerol + hexadecenoate in the cytosol_0. Lysophospholipase L1 2 acylglycerophosphoglycerol n C16 1 periplasm, encoded by (fig|717962.3.peg.455) or RefSeq.717962.3.FP929038.CDS.689274.690254.fwd.
- H2O + Glycerophosphoglycerol -> H + Glycerol 3 phosphate + Glycerol in the cytosol_0. Glycerophosphodiester phosphodiesterase, encoded by (fig|717962.3.peg.392) or (fig|717962.3.peg.1895) or RefSeq.717962.3.FP929038.CDS.622511.623233.fwd or RefSeq.717962.3.FP929038.CDS.2045151.2045978.fwd.
- 2 Diisotetradecanoylphosphatidylglycerol <-> Glycerol + Isotetradecanoylcardiolipin B subtilis in the cytosol_0. isotetradecanoyl cardiolipin synthase, encoded by (fig|717962.3.peg.841) or (fig|717962.3.peg.440).
- 2 Dianteisopentadecanoylphosphatidylglycerol <-> Glycerol + Anteisopentadecanoylcardiolipin B subtilis in the cytosol_0. anteisopentadecanoyl cardiolipin synthase, encoded by (fig|717962.3.peg.841) or (fig|717962.3.peg.440).
- H2O + 2 Acyl sn glycero 3 phosphoglycerol dodecanoyl <-> H + ddca + Glycerophosphoglycerol in the cytosol_0. Lysophospholipase L2 2 acylglycerophosphoglycerol n C12 0, encoded by (fig|717962.3.peg.455) or RefSeq.717962.3.FP929038.CDS.689274.690254.fwd.
- H2O + 1 Acyl sn glycero 3 phosphoglycerol dodecanoyl <-> H + ddca + Glycerophosphoglycerol in the cytosol_0. Lysophospholipase L1 2 acylglycerophosphoglycerol n C12 0 periplasm, encoded by (fig|717962.3.peg.455) or RefSeq.717962.3.FP929038.CDS.689274.690254.fwd.
- H2O + 1 Acyl sn glycero 3 phosphoglycerol octadecanoyl <-> H + ocdca + Glycerophosphoglycerol in the cytosol_0. Lysophospholipase L1 2 acylglycerophosphoglycerol n C18 0 periplasm, encoded by (fig|717962.3.peg.455) or RefSeq.717962.3.FP929038.CDS.689274.690254.fwd.
- H2O + 2 Acyl sn glycero 3 phosphoglycerol octadecanoyl <-> H + ocdca + Glycerophosphoglycerol in the cytosol_0. Lysophospholipase L2 2 acylglycerophosphoglycerol n C18 0, encoded by (fig|717962.3.peg.455) or RefSeq.717962.3.FP929038.CDS.689274.690254.fwd.
- ATP + CoA + ocdca -> PPi + AMP + H + strcoa in the cytosol_0. acyl coenzyme A ligase, encoded by (fig|717962.3.peg.1560) or (fig|717962.3.peg.364).
- H2O + 1 Acyl sn glycero 3 phosphoglycerol tetradec 7 enoyl <-> H + Glycerophosphoglycerol + tetradecenoate in the cytosol_0. Lysophospholipase L1 2 acylglycerophosphoglycerol n C14 1 periplasm, encoded by (fig|717962.3.peg.455) or RefSeq.717962.3.FP929038.CDS.689274.690254.fwd.
- H2O + 2 Acyl sn glycero 3 phosphoglycerol tetradecanoyl <-> H + Glycerophosphoglycerol + Myristic acid in the cytosol_0. Lysophospholipase L2 2 acylglycerophosphoglycerol n C14 0, encoded by (fig|717962.3.peg.455) or RefSeq.717962.3.FP929038.CDS.689274.690254.fwd.
- H2O + 2 Acyl sn glycero 3 phosphoglycerol octadec 11 enoyl <-> H + Glycerophosphoglycerol + octadecenoate in the cytosol_0. Lysophospholipase L2 2 acylglycerophosphoglycerol n C18 1, encoded by (fig|717962.3.peg.455) or RefSeq.717962.3.FP929038.CDS.689274.690254.fwd.
- H2O + 1 Acyl sn glycero 3 phosphoglycerol tetradecanoyl <-> H + Glycerophosphoglycerol + Myristic acid in the cytosol_0. Lysophospholipase L1 2 acylglycerophosphoglycerol n C14 0 periplasm, encoded by (fig|717962.3.peg.455) or RefSeq.717962.3.FP929038.CDS.689274.690254.fwd.
- H2O + 1 Acyl sn glycero 3 phosphoglycerol octadec 11 enoyl <-> H + Glycerophosphoglycerol + octadecenoate in the cytosol_0. Lysophospholipase L1 2 acylglycerophosphoglycerol n C18 1 periplasm, encoded by (fig|717962.3.peg.455) or RefSeq.717962.3.FP929038.CDS.689274.690254.fwd.
- H2O + 2 Acyl sn glycero 3 phosphoglycerol hexadec 9 enoyl <-> H + Glycerophosphoglycerol + hexadecenoate in the cytosol_0. Lysophospholipase L2 2 acylglycerophosphoglycerol n C16 1, encoded by (fig|717962.3.peg.455) or RefSeq.717962.3.FP929038.CDS.689274.690254.fwd.
- ATP + CoA + hexadecenoate -> PPi + AMP + Hexadecenoyl CoA in the cytosol_0. fatty acid CoA ligase hexadecenoate peroxisomal, encoded by (fig|717962.3.peg.1560) or (fig|717962.3.peg.364).
- ATP + CoA + octadecenoate -> PPi + AMP + Octadecenoyl CoA in the cytosol_0. fatty acid CoA ligase octadecenoate, encoded by (fig|717962.3.peg.1560) or (fig|717962.3.peg.364).
- ATP + CoA + Myristic acid -> PPi + AMP + H + Myristoyl CoA in the cytosol_0. acyl coenzyme A ligase, encoded by (fig|717962.3.peg.1560) or (fig|717962.3.peg.364).
- L Serine + CDP 1 2 dioctadecanoylglycerol -> CMP + 2 H + phosphatidylserine dioctadecanoyl in the cytosol_0. Phosphatidylserine syntase n C18 0, encoded by unknown gene.
- 2 H + phosphatidylserine dioctadecanoyl -> CO2 + phosphatidylethanolamine dioctadecanoyl in the cytosol_0. Phosphatidylserine decarboxylase n C18 0, encoded by unknown gene.
- CMP KDO + Lipid IVA -> CMP + H + KDO lipid IVA in the cytosol_0. CMP 3 deoxy D manno oct 2 ulosonate lipid IVA 3 deoxy D manno oct 2 ulosonate transferase, encoded by unknown gene.
- L Lysine + H -> CO2 + Cadaverine in the cytosol_0. L lysine carboxy lyase cadaverine forming, encoded by (fig|717962.3.peg.318) or RefSeq.717962.3.FP929038.CDS.321846.323303.fwd or (fig|717962.3.peg.126).
- H2O + Biocytin <-> L Lysine + BIOT in the cytosol_0. N6 D Biotinyl L lysine amidohydrolase, encoded by (fig|717962.3.peg.2291) or (fig|717962.3.peg.175) or (fig|717962.3.peg.434).
- ATP + BIOT + Apo propionyl CoA carboxylase ATP hydrolysing <-> PPi + AMP + H + Holo propionyl CoA carboxylase ATP hydrolysing in the cytosol_0. Biotin apo propionyl CoA carbon dioxide ligase ADP forming, encoded by RefSeq_._717962_._3_._FP929038_._CDS_._486014_._487147_._rev or RefSeq_._717962_._3_._FP929038_._CDS_._184632_._185825_._fwd.
- H2O + Biotin amide <-> NH3 + BIOT in the cytosol_0. Biotin amide amidohydrolase, encoded by (fig|717962.3.peg.2291) or (fig|717962.3.peg.175) or (fig|717962.3.peg.434).
- L Glutamine + Glyceraldehyde3 phosphate + D Ribulose5 phosphate -> 3 H2O + Phosphate + Pyridoxal phosphate + L Glutamate + H in the cytosol_0. Pyridoxal 5 phosphate synthase, encoded by unknown gene.
- ATP + Pyridoxal <-> ADP + Pyridoxal phosphate + H in the cytosol_0. ATP pyridoxal 5 phosphotransferase, encoded by (fig|717962.3.peg.1369) or (fig|717962.3.peg.211).
- L Serine + indol -> H2O + L Tryptophan in the cytosol_0. L serine hydro lyase adding indole L tryptophan forming, encoded by ((fig|717962.3.peg.2455) and (fig|717962.3.peg.2454)) or ((fig|717962.3.peg.3151) or RefSeq.717962.3.FP929038.CDS.3328618.3329604.fwd).
- H2O + Thiamin -> H + Toxopyrimidine + 4 Methyl 5 2 hydroxyethyl thiazole in the cytosol_0. Thiamin hydrolase, encoded by fig|717962.3.peg.1168.
- ATP + Toxopyrimidine <-> ADP + H + 4 Amino 5 phosphomethyl 2 methylpyrimidine in the cytosol_0. ATP 4 amino 5 hydroxymethyl 2 methylpyrimidine 5 phosphotransferase, encoded by fig|717962.3.peg.843.
- ATP + H + 4 Amino 5 phosphomethyl 2 methylpyrimidine <-> ADP + 4 Amino 2 methyl 5 diphosphomethylpyrimidine in the cytosol_0. ATP 4 amino 2 methyl 5 phosphomethylpyrimidine phosphotransferase, encoded by (fig|717962.3.peg.843) or RefSeq.717962.3.FP929038.CDS.1082337.1083116.fwd.
- ATP + 4 Methyl 5 2 hydroxyethyl thiazole <-> ADP + H + 4 Methyl 5 2 phosphoethyl thiazole in the cytosol_0. ATP 4 methyl 5 2 hydroxyethyl thiazole 2 phosphotransferase, encoded by fig|717962.3.peg.2947.
- H2O + Acetyl CoA + Oxaloacetate -> CoA + H + Citrate in the cytosol_0. acetyl CoA oxaloacetate C acetyltransferase thioester hydrolysing, encoded by ((fig|717962.3.peg.839) or (fig|717962.3.peg.1489)) or ((fig|717962.3.peg.3119) or (fig|717962.3.peg.3038)).
- Propionyl CoA + Choloyl CoA <-> CoA + 3alpha 7alpha 12alpha Trihydroxy 5beta 24 oxocholestanoyl CoA in the cytosol_0. 3alpha 7alpha 12alpha trihydroxy 5beta cholanoyl CoA propanoyl CoA C acyltransferase, encoded by fig|717962.3.peg.2540.
- NAD + 3alpha 7alpha 12alpha 24 Tetrahydroxy 5beta cholestanoyl CoA <-> NADH + H + 3alpha 7alpha 12alpha Trihydroxy 5beta 24 oxocholestanoyl CoA in the cytosol_0. 3alpha 7alpha 12alpha 24 tetrahydroxy 5beta cholestanoyl CoA NAD oxidoreductase, encoded by RefSeq.717962.3.FP929038.CDS.1502650.1503489.rev or RefSeq.717962.3.FP929038.CDS.1087182.1088129.fwd or RefSeq.717962.3.FP929038.CDS.3123121.3123960.rev or (fig|717962.3.peg.1333) or RefSeq.717962.3.FP929038.CDS.1535270.1536223.fwd or RefSeq.717962.3.FP929038.CDS.3385048.3386019.rev or RefSeq.717962.3.FP929038.CDS.3125179.3126084.rev.
- Phosphate + Propionyl CoA <-> CoA + Propionyl phosphate in the cytosol_0. propanoyl CoA phosphate propanoyltransferase, encoded by fig|717962.3.peg.3183.
- ATP + Propionate <-> ADP + Propionyl phosphate in the cytosol_0. ATP propanoate phosphotransferase, encoded by RefSeq.717962.3.FP929038.CDS.1064098.1065297.fwd or (fig|717962.3.peg.823).
- Acetyl CoA + Propionyl CoA <-> CoA + 2 Methylacetoacetyl CoA in the cytosol_0. acetyl CoA propanoyl CoA 2 C acetyltransferase, encoded by RefSeq.717962.3.FP929038.CDS.3123988.3125163.rev or (fig|717962.3.peg.2953) or (fig|717962.3.peg.1678) or (fig|717962.3.peg.1332) or (fig|717962.3.peg.1427).
- NAD + 2 methyl 3 hydroxy butyryl CoA <-> NADH + H + 2 Methylacetoacetyl CoA in the cytosol_0. 2S 3S 3 hydroxy 2 methylbutanoyl CoA NAD oxidoreductase, encoded by (unknown gene and (RefSeq.717962.3.FP929038.CDS.1502650.1503489.rev or RefSeq.717962.3.FP929038.CDS.1087182.1088129.fwd or RefSeq.717962.3.FP929038.CDS.3123121.3123960.rev or (fig|717962.3.peg.1333) or RefSeq.717962.3.FP929038.CDS.1535270.1536223.fwd or RefSeq.717962.3.FP929038.CDS.3385048.3386019.rev or RefSeq.717962.3.FP929038.CDS.3125179.3126084.rev)) or (RefSeq.717962.3.FP929038.CDS.1502650.1503489.rev or RefSeq.717962.3.FP929038.CDS.1087182.1088129.fwd or RefSeq.717962.3.FP929038.CDS.3123121.3123960.rev or (fig|717962.3.peg.1333) or RefSeq.717962.3.FP929038.CDS.1535270.1536223.fwd or RefSeq.717962.3.FP929038.CDS.3385048.3386019.rev or RefSeq.717962.3.FP929038.CDS.3125179.3126084.rev).
- Propionyl CoA + Chenodeoxycholoyl CoA <-> CoA + 3alpha 7alpha Dihydroxy 5beta 24 oxocholestanoyl CoA in the cytosol_0. Propanoyl CoA acetyl CoA C acyltransferase, encoded by fig|717962.3.peg.2540.
- NAD + 3alpha 7alpha 24 Trihydroxy 5beta cholestanoyl CoA <-> NADH + H + 3alpha 7alpha Dihydroxy 5beta 24 oxocholestanoyl CoA in the cytosol_0. 3alpha 7alpha 24 trihydroxy 5beta cholestanoyl CoA NAD oxidoreductase, encoded by RefSeq.717962.3.FP929038.CDS.1502650.1503489.rev or RefSeq.717962.3.FP929038.CDS.1087182.1088129.fwd or RefSeq.717962.3.FP929038.CDS.3123121.3123960.rev or (fig|717962.3.peg.1333) or RefSeq.717962.3.FP929038.CDS.1535270.1536223.fwd or RefSeq.717962.3.FP929038.CDS.3385048.3386019.rev or RefSeq.717962.3.FP929038.CDS.3125179.3126084.rev.
- NADH + 2 H + beta Alanine <-> H2O + NAD + 3 Aminopropanal in the cytosol_0. 3 aminopropanal NAD oxidoreductase, encoded by fig|717962.3.peg.3063.
- O2 + L Aspartate -> H2O2 + H + Iminoaspartate in the cytosol_0. L aspartate oxygen oxidoreductase, encoded by fig|717962.3.peg.340.
- H2O + ATP + L Glutamine + UTP -> ADP + Phosphate + L Glutamate + CTP + 2 H in the cytosol_0. UTP L glutamine amido ligase ADP forming, encoded by ((fig|717962.3.peg.1867) or RefSeq.717962.3.FP929038.CDS.191734.193383.rev) or ((fig|717962.3.peg.2215) or RefSeq.717962.3.FP929038.CDS.2346631.2347863.fwd).
- CTP + trdrd -> H2O + dCTP + trdox in the cytosol_0. 2 Deoxyuridine 5 triphosphate oxydized thioredoxin 2 oxidoreductase, encoded by (fig|717962.3.peg.1254) or (fig|717962.3.peg.1253) or (fig|717962.3.peg.2442) or (fig|717962.3.peg.1957).
- 2 H2O + dCTP <-> PPi + NH3 + H + dUMP in the cytosol_0. dCTP aminohydrolase dUMP forming, encoded by RefSeq.717962.3.FP929038.CDS.2728432.2728911.fwd or (fig|717962.3.peg.2581).
- ATP + H + dUMP <-> ADP + dUDP in the cytosol_0. ATP dUMP phosphotransferase, encoded by RefSeq.717962.3.FP929038.CDS.3037187.3037549.fwd or ((fig|717962.3.peg.2247) or RefSeq.717962.3.FP929038.CDS.2152570.2153103.fwd or (fig|717962.3.peg.319) or RefSeq.717962.3.FP929038.CDS.2378982.2379623.rev or RefSeq.717962.3.FP929038.CDS.537233.537817.fwd or (fig|717962.3.peg.1990)).
- H2O + dUMP -> Phosphate + Deoxyuridine in the cytosol_0. 2 Deoxyuridine 5 monophosphate phosphohydrolase, encoded by fig|717962.3.peg.3060.
- 5 10 Methylenetetrahydrofolate + dUMP -> dTMP + Dihydrofolate in the cytosol_0. 5 10 Methylenetetrahydrofolate dUMP C methyltransferase, encoded by RefSeq.717962.3.FP929038.CDS.2525437.2526285.rev or (fig|717962.3.peg.2393).
- H2O + dTMP -> Phosphate + Thymidine in the cytosol_0. Thymidylate 5 phosphohydrolase, encoded by fig|717962.3.peg.3060.
- NADPH + H + trdox <-> NADP + trdrd in the cytosol_0. NADPH oxidized thioredoxin oxidoreductase, encoded by (fig|717962.3.peg.2587) or (fig|717962.3.peg.2586) or RefSeq.717962.3.FP929038.CDS.1045427.1046689.fwd.
- GTP + trdrd -> H2O + dGTP + trdox in the cytosol_0. 2 Deoxyguanosine 5 triphosphate oxydized thioredoxin 2 oxidoreductase, encoded by (fig|717962.3.peg.1254) or (fig|717962.3.peg.1253) or (fig|717962.3.peg.2442) or (fig|717962.3.peg.1957).
- H2S2O3 + O Acetyl L homoserine + trdrd -> Acetate + H + Sulfite + Homocysteine + trdox in the cytosol_0. O acetyl L homoserine acetate lyase L homocysteine forming, encoded by (fig|717962.3.peg.160) or (fig|717962.3.peg.1940) or (fig|717962.3.peg.2298).
- UTP + trdrd -> H2O + dUTP + trdox in the cytosol_0. 2 Deoxyuridine 5 triphosphate oxydized thioredoxin 2 oxidoreductase, encoded by (fig|717962.3.peg.1254) or (fig|717962.3.peg.1253) or (fig|717962.3.peg.2442) or (fig|717962.3.peg.1957).
- H2O + dUTP -> PPi + 2 H + dUMP in the cytosol_0. dUTP nucleotidohydrolase, encoded by ((fig|717962.3.peg.2521) or RefSeq.717962.3.FP929038.CDS.2592126.2592569.fwd or (fig|717962.3.peg.2446)) or ((fig|717962.3.peg.1905) or RefSeq.717962.3.FP929038.CDS.2058970.2059848.rev).
- H2O2 + trdrd -> 2 H2O + trdox in the cytosol_0. hydrogen peroxide reductase thioredoxin, encoded by (fig|717962.3.peg.2452) or (fig|717962.3.peg.794) or RefSeq.717962.3.FP929038.CDS.2599546.2599854.fwd.
- ATP + trdrd -> H2O + dATP + trdox in the cytosol_0. 2 Deoxyadenosine 5 triphosphate oxydized thioredoxin 2 oxidoreductase, encoded by (fig|717962.3.peg.1254) or (fig|717962.3.peg.1253) or (fig|717962.3.peg.2442) or (fig|717962.3.peg.1957).
- H + dATP + GMP <-> GDP + dADP in the cytosol_0. Guanylate kinase, encoded by (fig|717962.3.peg.2247) or RefSeq.717962.3.FP929038.CDS.2152570.2153103.fwd or (fig|717962.3.peg.319) or RefSeq.717962.3.FP929038.CDS.2378982.2379623.rev or RefSeq.717962.3.FP929038.CDS.537233.537817.fwd or (fig|717962.3.peg.1990).
- ATP + H + dAMP <-> ADP + dADP in the cytosol_0. ATP dAMP phosphotransferase, encoded by (RefSeq.717962.3.FP929038.CDS.1430057.1430701.rev or (fig|717962.3.peg.1223)) or RefSeq.717962.3.FP929038.CDS.1082337.1083116.fwd.
- CTP + 1 2 ditetradec 7 enoyl sn glycerol 3 phosphate <-> PPi + H + CDP 1 2 ditetradec 7 enoylglycerol in the cytosol_0. CDP diacylglycerol synthetase n C14 1, encoded by fig|717962.3.peg.2871.
- CTP + Ciliatine <-> PPi + H + CMPciliatine in the cytosol_0. CTP ethanolamine phosphate cytidylyltransferase, encoded by fig|717962.3.peg.1737.
- CTP + Phosphoethanolamine <-> PPi + CDPethanolamine in the cytosol_0. CTP ethanolamine phosphate cytidylyltransferase, encoded by fig|717962.3.peg.1737.
- CMP + 2 H + Plasmenylethanolamine <-> CDPethanolamine + 1 Alkenyl 2 acylglycerol in the cytosol_0. R07384, encoded by (fig|717962.3.peg.955) or RefSeq.717962.3.FP929038.CDS.1150590.1151552.fwd.
- CDPethanolamine + 1 Alkyl 2 acylglycerol <-> CMP + 2 H + 1 Alkyl 2 acylglycerophosphoethanolamine in the cytosol_0. CDPethanolamine 1 alkyl 2 acylglycerol ethanolaminephosphotransferase, encoded by (fig|717962.3.peg.955) or RefSeq.717962.3.FP929038.CDS.1150590.1151552.fwd.
- CTP + 1 2 dihexadec 9 enoyl sn glycerol 3 phosphate <-> PPi + H + CDP 1 2 dihexadec 9 enoylglycerol in the cytosol_0. CDP diacylglycerol synthetase n C16 1, encoded by fig|717962.3.peg.2871.
- CTP + N Methylethanolamine phosphate <-> PPi + CDP N methylethanolamine in the cytosol_0. CTP N methylethanolamine phosphate cytidylyltransferase, encoded by (fig|717962.3.peg.1452) or (fig|717962.3.peg.555) or RefSeq.717962.3.FP929038.CDS.1676881.1677591.fwd.
- ATP + NH3 + UTP <-> ADP + Phosphate + CTP + 2 H in the cytosol_0. UTP ammonia ligase ADP forming, encoded by ((fig|717962.3.peg.1867) or RefSeq.717962.3.FP929038.CDS.191734.193383.rev) or ((fig|717962.3.peg.2215) or RefSeq.717962.3.FP929038.CDS.2346631.2347863.fwd).
- CTP + 2 C methyl D erythritol4 phosphate <-> PPi + 4 cytidine5 diphospho 2 C methyl D erythritol in the cytosol_0. CTP 2 C Methyl D erythritol 4 phosphate cytidylyltransferase, encoded by (fig|717962.3.peg.1452) or (fig|717962.3.peg.555) or RefSeq.717962.3.FP929038.CDS.1676881.1677591.fwd.
- ATP + 4 cytidine5 diphospho 2 C methyl D erythritol <-> ADP + H + 2 phospho 4 cytidine5 diphospho 2 C methyl D erythritol in the cytosol_0. ATP 4 Cytidine 5 diphospho 2 C methyl D erythritol 2 phosphotransferase, encoded by fig|717962.3.peg.1104.
- 2 phospho 4 cytidine5 diphospho 2 C methyl D erythritol <-> CMP + 2 C methyl D erythritol2 4 cyclodiphosphate in the cytosol_0. 2 Phospho 4 cytidine 5 diphospho 2 C methyl D erythritol CMP lyase cyclizing, encoded by fig|717962.3.peg.1947.
- NADH + H + 2 C methyl D erythritol2 4 cyclodiphosphate -> H2O + NAD + 1 Hydroxy 2 methyl 2 butenyl 4 diphosphate in the cytosol_0. 2C methyl D erythritol 2 4 cyclodiphosphate dehydratase, encoded by (fig|717962.3.peg.2874) or RefSeq.717962.3.FP929038.CDS.3042403.3043464.fwd.
- NADPH + H + 1 Hydroxy 2 methyl 2 butenyl 4 diphosphate -> H2O + NADP + DMAPP in the cytosol_0. dimethyallyl diphosphate NADP oxidoreductase, encoded by fig|717962.3.peg.1682.
- Isopentenyldiphosphate <-> DMAPP in the cytosol_0. Isopentenyl diphosphate delta3 delta2 isomerase, encoded by fig|717962.3.peg.3112.
- DMAPP + Leachianone G <-> PPi + H + Sophoraflavanone G in the cytosol_0. dimethylallyl diphosphate leachianone G 2 dimethylallyltransferase, encoded by fig|717962.3.peg.1637.
- Isopentenyldiphosphate + DMAPP -> PPi + H + Geranyldiphosphate in the cytosol_0. GPPSYN RXN, encoded by unknown genes and (fig|717962.3.peg.926).
- Isopentenyldiphosphate + Geranyldiphosphate -> PPi + H + Farnesyldiphosphate in the cytosol_0. Geranyl diphosphate isopentenyl diphosphate geranyltrans transferase, encoded by unknown genes and (fig|717962.3.peg.926)) or (fig|717962.3.peg.926).
- Isopentenyldiphosphate + Farnesyldiphosphate -> PPi + H + Geranylgeranyl diphosphate in the cytosol_0. trans trans Farnesyl diphosphate isopentenyl diphosphate farnesyltranstransferase, encoded by (fig|717962.3.peg.3204) or (fig|717962.3.peg.3203).
- Isopentenyldiphosphate + Geranylgeranyl diphosphate -> PPi + H + pendp in the cytosol_0. geranylgeranyl diphosphate isopentenyl diphosphate transtransferase, encoded by (fig|717962.3.peg.3204) or (fig|717962.3.peg.3203).
- Isopentenyldiphosphate + pendp -> PPi + H + all trans Hexaprenyl diphosphate in the cytosol_0. R05613, encoded by (fig|717962.3.peg.3204) or (fig|717962.3.peg.3203).
- Isopentenyldiphosphate + all trans Hexaprenyl diphosphate -> PPi + H + all trans Heptaprenyl diphosphate in the cytosol_0. R05612, encoded by unknown gene and ((fig|717962.3.peg.3204) or (fig|717962.3.peg.3203)).
- Isopentenyldiphosphate + all trans Heptaprenyl diphosphate -> PPi + H + Farnesylfarnesylgeraniol in the cytosol_0. R05611, encoded by unknown gene.
- 4 Hydroxybenzoate + Farnesylfarnesylgeraniol -> PPi + H + 3 Octaprenyl 4 hydroxybenzoate in the cytosol_0. all trans octaprenyl diphosphate 4 hydroxybenzoate 3 octaprenyltransferase, encoded by unknown gene.
- H + 3 Octaprenyl 4 hydroxybenzoate -> CO2 + 2 Octaprenylphenol in the cytosol_0. 3 octaprenyl 4 hydroxybenzoate carboxy lyase, encoded by unknown gene.
- O2 + 2 2 Octaprenylphenol -> 2 2 Octaprenyl 6 hydroxyphenol in the cytosol_0. 2 octaprenylphenol hydroxylase, encoded by unknown gene.
- S Adenosyl L methionine + 2 Octaprenyl 6 hydroxyphenol -> S Adenosyl homocysteine + H + 2 Octaprenyl 6 methoxyphenol in the cytosol_0. S adenosyl L methionine 3 all trans octaprenylbenzene 1 2 diol 2 O methyltransferase, encoded by unknown gene.
- S Adenosyl L methionine + Isoeugenol <-> S Adenosyl homocysteine + H + Isomethyleugenol in the cytosol_0. S adenosyl L methionine isoeugenol O methyltransferase, encoded by fig|717962.3.peg.2313.
- S Adenosyl L methionine + UroporphyrinogenIII <-> S Adenosyl homocysteine + H + Precorrin 1 in the cytosol_0. S adenosyl L methionine uroporphyrinogen III C methyltransferase, encoded by fig|717962.3.peg.3149.